One subsystem of Model Exported from COBRA Toolbox (emilpaulitz/PCM), a genome-scale metabolic model of an organism or community that the file does not name: 7 reactions and 7 genes.

1. APS reductase, EC 1.8.4.9
   2 Glutathione + Adenosine 5-phosphosulfate + 1.40453 prot_G00083 → Adenosine 5-monophosphate + 2 H+, proton + Sulfite + Glutathione disulfide  (chloroplast)
   Genes: ATTaz_0_1G54340

2. ATP sulfurylase, EC 2.7.7.4
   Adenosine 5-triphosphate + H+, proton + Sulfate + 5.67404 prot_G00705 → Diphosphate, Pyrophosphate + Adenosine 5-phosphosulfate  (chloroplast)
   Genes: ATTaz_0_3G32100

3. APS reductase, EC 1.8.4.9
   2 Glutathione + Adenosine 5-phosphosulfate + 1.43201 prot_G01106 → Adenosine 5-monophosphate + 2 H+, proton + Sulfite + Glutathione disulfide  (chloroplast)
   Genes: ATTaz_0_4G14890

4. ATP sulfurylase, EC 2.7.7.4
   Adenosine 5-triphosphate + H+, proton + Sulfate + 5.7425 prot_G01013 → Diphosphate, Pyrophosphate + Adenosine 5-phosphosulfate  (chloroplast)
   Genes: ATTaz_0_4G21790

5. APS reductase, EC 1.8.4.9
   2 Glutathione + Adenosine 5-phosphosulfate + 1.40298 prot_G00963 → Adenosine 5-monophosphate + 2 H+, proton + Sulfite + Glutathione disulfide  (chloroplast)
   Genes: ATTaz_0_4G29240

6. ATP sulfurylase, EC 2.7.7.4
   Adenosine 5-triphosphate + H+, proton + Sulfate + 5.76619 prot_G01362 → Diphosphate, Pyrophosphate + Adenosine 5-phosphosulfate  (chloroplast)
   Genes: ATTaz_0_5G42840

7. SO3 reductase, EC 1.8.7.1
   7 H+, proton + Sulfite + 6 Reduced ferredoxin + 1.84182 prot_G01449 → 3 H2O, water + 6 Oxidized ferredoxin + Hydrosulfide  (chloroplast)
   Genes: ATTaz_0_5G13450

Subsystem: MetaCyc:assimilatory sulfate reduction II